# Pyrimidine metabolism - Gardnerella vaginalis 409-05
KEGG pathway gva00240
Organism: Gardnerella vaginalis 409-05 (Prokaryotes > Bacteria > Actinomycetota > Gardnerella)
Projected from a reference pathway through KEGG orthologs, so not all of it need apply to this organism.
Only part of this genome's gene assignments is listed here.
Class: Metabolism > Nucleotide metabolism

De novo pyrimidine biosynthesis, glutamine (+ PRPP) => UMP (module M00051, partly present):
Step 1: L-Glutamine => Carbamoyl phosphate. 2 ATP + L-Glutamine + HCO3- + H2O <=> 2 ADP + Orthophosphate + L-Glutamate + Carbamoyl phosphate (R00575, EC 6.3.5.5). Catalysed by carbamoyl-phosphate synthase large subunit: carB (HMPREF0424_0917); carbamoyl-phosphate synthase small subunit: carA (HMPREF0424_0918).
Step 2: Carbamoyl phosphate => N-Carbamoyl-L-aspartate. Carbamoyl phosphate + L-Aspartate <=> Orthophosphate + N-Carbamoyl-L-aspartate (R01397, EC 2.1.3.2). Catalysed by aspartate carbamoyltransferase catalytic subunit: pyrB (HMPREF0424_0927).
Step 3: N-Carbamoyl-L-aspartate <=> (S)-Dihydroorotate. (S)-Dihydroorotate + H2O <=> N-Carbamoyl-L-aspartate (R01993, EC 3.5.2.3). Catalysed by dihydroorotase: HMPREF0424_0926.
Step 4: (S)-Dihydroorotate <=> Orotate. (S)-Dihydroorotate + Quinone <=> Orotate + Hydroquinone (R01868, EC 1.3.5.2). Catalysed by dihydroorotate dehydrogenase: HMPREF0424_0305. Alternatively: (S)-Dihydroorotate + NAD+ <=> Orotate + H+ + NADH (R01869, EC 1.3.1.14). Catalysed by dihydroorotate dehydrogenase electron transfer subunit: HMPREF0424_0924; dihydroorotate dehydrogenase (NAD+) catalytic subunit: HMPREF0424_0923.
Step 5: Orotate + 5-Phospho-alpha-D-ribose 1-diphosphate <=> Orotidine 5'-phosphate. Orotidine 5'-phosphate + Diphosphate <=> Orotate + 5-Phospho-alpha-D-ribose 1-diphosphate (R01870, EC 2.4.2.10). Catalysed by orotate phosphoribosyltransferase: pyrE (HMPREF0424_0921).
Step 6: Orotidine 5'-phosphate => UMP. Orotidine 5'-phosphate <=> UMP + CO2 (R00965, EC 4.1.1.23). Catalysed by orotidine-5'-phosphate decarboxylase: pyrF (HMPREF0424_0916), pyrF (HMPREF0424_0925).

Pyrimidine deoxyribonucleotide biosynthesis, UDP => dTTP (module M00938, partly present):
Step 1: UDP => dUDP. dUDP + Thioredoxin disulfide + H2O <=> Thioredoxin + UDP (R02018, EC 1.17.4.1). Catalysed by ribonucleoside-diphosphate reductase alpha chain: HMPREF0424_0177; ribonucleoside-diphosphate reductase beta chain: HMPREF0424_0176.
Step 2: dUDP <=> dUTP. Reaction R02331.
Step 3: dUTP => dUMP. dUTP + H2O <=> dUMP + Diphosphate (R02100, EC 3.6.1.23). Catalysed by dUTP diphosphatase: dut (HMPREF0424_0703).
Step 4: dUMP => dTMP. dUMP + 5,10-Methylenetetrahydrofolate <=> Dihydrofolate + dTMP (R02101, EC 2.1.1.45). Catalysed by thymidylate synthase: thyA (HMPREF0424_0404).
Step 5: dTMP => dTDP. ATP + dTMP <=> ADP + dTDP (R02094, EC 2.7.4.9). Catalysed by dTMP kinase: tmk (HMPREF0424_1272).
Step 6: dTDP <=> dTTP. Reaction R02093.

Pyrimidine ribonucleotide biosynthesis, UMP => UDP/UTP,CDP/CTP (module M00052, partly present):
Step 1: UMP <=> UDP. ATP + UMP <=> ADP + UDP (R00158, EC 2.7.4.22). Catalysed by uridylate kinase: pyrH (HMPREF0424_0807).
Step 2: UDP <=> UTP. Reaction R00156.
Step 3: UTP => CTP. ATP + UTP + Ammonia <=> ADP + Orthophosphate + CTP (R00571, EC 6.3.4.2). Catalysed by CTP synthase: pyrG (HMPREF0424_0382). Alternatively: ATP + UTP + L-Glutamine + H2O <=> ADP + Orthophosphate + CTP + L-Glutamate (R00573, EC 6.3.4.2). Catalysed by CTP synthase: pyrG.
Step 4: CTP <=> CDP. Reaction R00570.

Further reactions:
* Uracil => UMP. UMP + Diphosphate <=> Uracil + 5-Phospho-alpha-D-ribose 1-diphosphate (R00966, EC 2.4.2.9). Catalysed by uracil phosphoribosyltransferase: upp (HMPREF0424_0079).
* Uridine => Uracil. Uridine + H2O <=> Uracil + D-Ribose (R01080, EC 3.2.2.3). Catalysed by inosine/uridine nucleosidase: HMPREF0424_0319.
* dUMP => dUDP. ATP + dUMP <=> ADP + dUDP (R02098, EC 2.7.4.9). Catalysed by dTMP kinase: tmk.
* dTTP => dTMP. dTTP + H2O <=> dTMP + Diphosphate (R11323, EC 3.6.1.-). Catalysed by nucleoside triphosphate pyrophosphatase: maf (HMPREF0424_1229).
* UTP => UMP. UTP + H2O <=> UMP + Diphosphate (R00662, EC 3.6.1.-). Catalysed by nucleoside triphosphate pyrophosphatase: maf.
* UTP => dUTP. UTP + Formate <=> dUTP + CO2 + H2O (R11635, EC 1.1.98.6). Catalysed by ribonucleoside-triphosphate reductase (formate): nrdD (HMPREF0424_1125).
* CTP => CMP. CTP + H2O <=> CMP + Diphosphate (R00515, EC 3.6.1.-). Catalysed by nucleoside triphosphate pyrophosphatase: maf.
* CDP => dCDP. dCDP + Thioredoxin disulfide + H2O <=> Thioredoxin + CDP (R02024, EC 1.17.4.1). Catalysed by ribonucleoside-diphosphate reductase alpha chain: HMPREF0424_0177; ribonucleoside-diphosphate reductase beta chain: HMPREF0424_0176.
* Deoxycytidine => Deoxyuridine. Deoxycytidine + H2O <=> Deoxyuridine + Ammonia (R02485, EC 3.5.4.5). Catalysed by cytidine deaminase: HMPREF0424_0498, HMPREF0424_0733.
* dCTP => dUTP. dCTP + H2O <=> dUTP + Ammonia (R02325, EC 3.5.4.13). Catalysed by dCTP deaminase: dcd (HMPREF0424_1348).
* Cytidine => Uridine. Cytidine + H2O <=> Uridine + Ammonia (R01878, EC 3.5.4.5). Catalysed by cytidine deaminase: HMPREF0424_0498, HMPREF0424_0733.
* CTP => dCTP. CTP + Formate <=> dCTP + CO2 + H2O (R11636, EC 1.1.98.6). Catalysed by ribonucleoside-triphosphate reductase (formate): nrdD.
